Vitamin B2 metabolism in Mobiluncus mulieris FB024 16
Subsystem of AGORA2 Mobiluncus mulieris FB024 16, a genome-scale metabolic model of Mobiluncus mulieris FB024 16, version 2.01. It holds 4 reactions and 3 genes.
Reactions are grouped by the subsystem they have in other AGORA2 strains.

1. Ferroxidase, EC 1.16.3.1
   4 Fe2+ + 4 H+ + O2 → 4 Fe3+ + 2 H2O  (cytoplasm)
   Genes: HMPREF9278_RS09740

2. GTP diphosphokinase, EC 2.7.6.5
   ATP + GTP → AMP + Guanosine 3-diphosphate 5-triphosphate + H+  (cytoplasm)
   Genes: HMPREF9278_RS06075

3. Riboflavin Kinase, EC 2.7.1.26
   ATP + Riboflavin → ADP + FMN + H+  (cytoplasm)
   Genes: HMPREF9278_RS01365 and HMPREF9278_RS01365

4. FMN Adenylyltransferase, EC 2.7.7.2
   ATP + FMN + H+ → FAD + Diphosphate  (cytoplasm)
   Genes: HMPREF9278_RS01365 and HMPREF9278_RS01365

Genes: HMPREF9278_RS09740, HMPREF9278_RS01365, HMPREF9278_RS06075